# Metabolic pathways - Xanthomonas citri pv. citri MN10 (part 4 of 8)
KEGG pathway xcw01100
Organism: Xanthomonas citri pv. citri MN10 (Prokaryotes > Bacteria > other Gammaproteobacteria > Xanthomonas)
Genes are placed on KEGG's reference pathway by orthology. The organism may not use every step.

Phenylalanine biosynthesis, chorismate => phenylpyruvate => phenylalanine (module M00024, complete in this genome):
1. Chorismate <=> Prephenate (R01715, EC 5.4.99.5). Catalysed by chorismate mutase: J162_03809; chorismate mutase / prephenate dehydratase: J162_01798.
2. Prephenate <=> Phenylpyruvate. Prephenate <=> Phenylpyruvate + H2O + CO2 (R01373, EC 4.2.1.51, 4.2.1.91). Catalysed by cyclohexadienyl dehydratase: J162_00715; chorismate mutase / prephenate dehydratase: J162_01798.
3. Phenylpyruvate <=> L-Phenylalanine. L-Phenylalanine + 2-Oxoglutarate <=> Phenylpyruvate + L-Glutamate (R00694, EC 2.6.1.57, 2.6.1.9). Catalysed by histidinol-phosphate aminotransferase: J162_01776, J162_01974, J162_03587; aromatic-amino-acid transaminase: J162_00236.

Proline biosynthesis, glutamate => proline (module M00015, complete in this genome):
1. L-Glutamate <=> L-Glutamyl 5-phosphate. ATP + L-Glutamate <=> ADP + L-Glutamyl 5-phosphate (R00239, EC 2.7.2.11). Catalysed by glutamate 5-kinase: J162_02505.
2. L-Glutamyl 5-phosphate <=> L-Glutamate 5-semialdehyde. L-Glutamate 5-semialdehyde + Orthophosphate + NADP+ <=> L-Glutamyl 5-phosphate + NADPH + H+ (R03313, EC 1.2.1.41). Catalysed by glutamate-5-semialdehyde dehydrogenase: J162_02504.
3. L-Glutamate 5-semialdehyde <=> (S)-1-Pyrroline-5-carboxylate. L-Glutamate 5-semialdehyde <=> (S)-1-Pyrroline-5-carboxylate + H2O (R03314). Non-enzymatic.
4. (S)-1-Pyrroline-5-carboxylate <=> L-Proline. L-Proline + NADP+ <=> (S)-1-Pyrroline-5-carboxylate + NADPH + H+ (R01251, EC 1.5.1.2). Catalysed by pyrroline-5-carboxylate reductase: J162_03090.

UDP-Glc biosynthesis, Glc => UDP-Glc (module M00549, complete in this genome):
1. alpha-D-Glucose <=> alpha-D-Glucose 6-phosphate. Reaction R01786 (J162_02219, J162_03235, J162_03281), as in step 1 of module M00001.
2. alpha-D-Glucose 6-phosphate <=> D-Glucose 1-phosphate. D-Glucose 1-phosphate <=> alpha-D-Glucose 6-phosphate (R00959, EC 5.4.2.2). Catalysed by phosphomannomutase / phosphoglucomutase: J162_03741, J162_04068.
3. D-Glucose 1-phosphate <=> UDP-glucose. UTP + D-Glucose 1-phosphate <=> Diphosphate + UDP-glucose (R00289, EC 2.7.7.9). Catalysed by UTP--glucose-1-phosphate uridylyltransferase: J162_02453.

Betaine biosynthesis, choline => betaine (module M00555, complete in this genome):
1. Choline <=> Betaine aldehyde. Choline + Acceptor <=> Betaine aldehyde + Reduced acceptor (R01025, EC 1.1.99.1). Catalysed by choline dehydrogenase: J162_00836.
2. Betaine aldehyde <=> Betaine. Betaine aldehyde + NAD+ + H2O <=> Betaine + NADH + 2 H+ (R02565, EC 1.2.1.8). Catalysed by betaine-aldehyde dehydrogenase: J162_00837. Alternatively: Betaine aldehyde + NADP+ + H2O <=> Betaine + NADPH + 2 H+ (R02566, EC 1.2.1.8). Catalysed by betaine-aldehyde dehydrogenase: J162_00837.

Phosphatidylethanolamine (PE) biosynthesis, PA => PS => PE (module M00093, complete in this genome):
1. Phosphatidate <=> CDP-diacylglycerol. CTP + Phosphatidate <=> Diphosphate + CDP-diacylglycerol (R01799, EC 2.7.7.41). Catalysed by phosphatidate cytidylyltransferase: J162_00638, J162_01558.
2. CDP-diacylglycerol <=> Phosphatidylserine. CDP-diacylglycerol + L-Serine <=> CMP + Phosphatidylserine (R01800, EC 2.7.8.8). Catalysed by CDP-diacylglycerol---serine O-phosphatidyltransferase: J162_02195, J162_03727.
3. Phosphatidylserine <=> Phosphatidylethanolamine. Phosphatidylserine <=> Phosphatidylethanolamine + CO2 (R02055, EC 4.1.1.65). Catalysed by phosphatidylserine decarboxylase: J162_02896.

GDP-Man biosynthesis, Fru-6P => GDP-Man (module M01000, complete in this genome):
1. D-Fructose 6-phosphate <=> D-Mannose 6-phosphate. D-Mannose 6-phosphate <=> D-Fructose 6-phosphate (R00772, EC 5.3.1.8). Catalysed by mannose-1-phosphate guanylyltransferase / mannose-6-phosphate isomerase: J162_03742.
2. D-Mannose 6-phosphate <=> D-Mannose 1-phosphate (R01818, EC 5.4.2.8). Catalysed by phosphomannomutase / phosphoglucomutase: J162_03741, J162_04068.
3. D-Mannose 1-phosphate <=> GDP-mannose. GTP + D-Mannose 1-phosphate <=> Diphosphate + GDP-mannose (R00885, EC 2.7.7.13). Catalysed by mannose-1-phosphate guanylyltransferase / mannose-6-phosphate isomerase: J162_03742.

Glutathione biosynthesis, glutamate => glutathione (module M00118, complete in this genome):
1. L-Glutamate <=> gamma-L-Glutamyl-L-cysteine. ATP + L-Glutamate + L-Cysteine <=> ADP + Orthophosphate + gamma-L-Glutamyl-L-cysteine (R00894, EC 6.3.2.2). Catalysed by glutamate---cysteine ligase: J162_00847.
2. gamma-L-Glutamyl-L-cysteine <=> Glutathione. ATP + gamma-L-Glutamyl-L-cysteine + Glycine <=> ADP + Orthophosphate + Glutathione (R00497, EC 6.3.2.3). Catalysed by glutathione synthase: J162_03265.

Proline degradation, proline => glutamate (module M00970, complete in this genome):
1. L-Proline <=> (S)-1-Pyrroline-5-carboxylate. L-Proline + Quinone <=> (S)-1-Pyrroline-5-carboxylate + Hydroquinone (R01253, EC 1.5.5.2). Catalysed by RHH-type transcriptional regulator, proline utilization regulon repressor / proline dehydrogenase / delta 1-pyrroline-5-carboxylate dehydrogenase: J162_04045.
2. (S)-1-Pyrroline-5-carboxylate <=> L-Glutamate 5-semialdehyde. L-Glutamate 5-semialdehyde <=> (S)-1-Pyrroline-5-carboxylate + H2O (R03314). Non-enzymatic.
3. L-Glutamate 5-semialdehyde <=> L-Glutamate. L-Glutamate 5-semialdehyde + NADP+ + H2O <=> L-Glutamate + NADPH + H+ (R13148, EC 1.2.1.88). Catalysed by RHH-type transcriptional regulator, proline utilization regulon repressor / proline dehydrogenase / delta 1-pyrroline-5-carboxylate dehydrogenase: J162_04045.

UDP-GlcA/GalA biosynthesis, UDP-Glc => UDP-GlcA => UDP-GalA (module M00999, complete in this genome):
1. UDP-glucose <=> UDP-glucuronate. UDP-glucose + H2O + 2 NAD+ <=> UDP-glucuronate + 2 NADH + 2 H+ (R00286, EC 1.1.1.22). Catalysed by UDPglucose 6-dehydrogenase: J162_01700, J162_03743.
2. UDP-glucuronate <=> UDP-D-galacturonate (R01385, EC 5.1.3.6). Catalysed by UDP-glucuronate 4-epimerase: J162_04064.

UDP-Galf biosynthesis, UDP-Glc => UDP-Galf (module M01004, complete in this genome):
1. UDP-glucose <=> UDP-alpha-D-galactose (R00291, EC 5.1.3.2). Catalysed by UDP-glucose 4-epimerase: J162_03897.
2. UDP-alpha-D-galactose <=> UDP-alpha-D-galactofuranose (R00505, EC 5.4.99.9). Catalysed by UDP-galactopyranose mutase: J162_03899.

Reductive pentose phosphate cycle (Calvin cycle) (module M00165, partly present):
1. CO2 + D-Ribulose 1,5-bisphosphate <=> 3-Phospho-D-glycerate. Reaction R00024. No gene is listed for this step.
2. 3-Phospho-D-glycerate <=> 3-Phospho-D-glyceroyl phosphate. Reaction R01512 (J162_03510), as in step 7 of module M00001.
3. 3-Phospho-D-glyceroyl phosphate <=> D-Glyceraldehyde 3-phosphate. Reaction R01061 (J162_03515), as in step 6 of module M00001.
4. D-Glyceraldehyde 3-phosphate <=> Glycerone phosphate. Reaction R01015 (J162_02873), as in step 5 of module M00001.
5. D-Glyceraldehyde 3-phosphate + Glycerone phosphate <=> D-Fructose 1,6-bisphosphate. Reaction R01068 (J162_03507), as in step 4 of module M00001.
6. D-Fructose 1,6-bisphosphate <=> D-Fructose 6-phosphate. D-Fructose 1,6-bisphosphate + H2O <=> D-Fructose 6-phosphate + Orthophosphate (R00762, EC 3.1.3.11). Catalysed by fructose-1,6-bisphosphatase I: J162_00235.
7. D-Fructose 6-phosphate + D-Glyceraldehyde 3-phosphate <=> D-Erythrose 4-phosphate + D-Xylulose 5-phosphate. Reaction R01067 (J162_03535), as in step 8 of module M00004.
8. D-Erythrose 4-phosphate + Glycerone phosphate <=> Sedoheptulose 1,7-bisphosphate. Sedoheptulose 1,7-bisphosphate <=> Glycerone phosphate + D-Erythrose 4-phosphate (R01829, EC 4.1.2.13). Catalysed by fructose-bisphosphate aldolase, class I: J162_03507.
9. From the product of step 7: D-Erythrose 4-phosphate + D-Fructose 6-phosphate <=> Sedoheptulose 7-phosphate + D-Glyceraldehyde 3-phosphate. Reaction R08575 (J162_01025), as in step 7 of module M00004.
10. From the product of step 8: Sedoheptulose 1,7-bisphosphate <=> Sedoheptulose 7-phosphate. Reaction R01845. No gene is listed for this step.
11. Sedoheptulose 7-phosphate + D-Glyceraldehyde 3-phosphate <=> D-Ribose 5-phosphate + D-Xylulose 5-phosphate. Reaction R01641 (J162_03535), as in step 6 of module M00004.
12. D-Ribose 5-phosphate <=> D-Ribulose 5-phosphate. Reaction R01056 (J162_03577, J162_00283), as in step 5 of module M00004.
13. From the product of step 11: D-Xylulose 5-phosphate <=> D-Ribulose 5-phosphate. Reaction R01529 (J162_00592), as in step 4 of module M00004.
14. D-Ribulose 5-phosphate <=> D-Ribulose 1,5-bisphosphate. Reaction R01523. No gene is listed for this step.

KDO2-lipid A biosynthesis, Raetz pathway, LpxL-LpxM type (module M00060, partly present):
1. UDP-N-acetyl-alpha-D-glucosamine <=> UDP-3-O-(3-hydroxytetradecanoyl)-N-acetylglucosamine. (3R)-3-Hydroxytetradecanoyl-[acyl-carrier protein] + UDP-N-acetyl-alpha-D-glucosamine <=> Acyl-carrier protein + UDP-3-O-(3-hydroxytetradecanoyl)-N-acetylglucosamine (R04567, EC 2.3.1.129). Catalysed by UDP-N-acetylglucosamine acyltransferase: J162_01551.
2. UDP-3-O-(3-hydroxytetradecanoyl)-N-acetylglucosamine <=> UDP-3-O-(3-hydroxytetradecanoyl)-D-glucosamine. UDP-3-O-(3-hydroxytetradecanoyl)-N-acetylglucosamine + H2O <=> UDP-3-O-(3-hydroxytetradecanoyl)-D-glucosamine + Acetate (R04587, EC 3.5.1.108). Catalysed by UDP-3-O-[3-hydroxymyristoyl] N-acetylglucosamine deacetylase: J162_00906.
3. UDP-3-O-(3-hydroxytetradecanoyl)-D-glucosamine <=> UDP-2,3-bis(3-hydroxytetradecanoyl)glucosamine. UDP-3-O-(3-hydroxytetradecanoyl)-D-glucosamine + (3R)-3-Hydroxytetradecanoyl-[acyl-carrier protein] <=> UDP-2,3-bis(3-hydroxytetradecanoyl)glucosamine + Acyl-carrier protein (R04550, EC 2.3.1.191). Catalysed by UDP-3-O-[3-hydroxymyristoyl] glucosamine N-acyltransferase: J162_01553.
4. UDP-2,3-bis(3-hydroxytetradecanoyl)glucosamine <=> Lipid X. UDP-2,3-bis(3-hydroxytetradecanoyl)glucosamine + H2O <=> UMP + Lipid X (R04549, EC 3.6.1.54). Catalysed by UDP-2,3-diacylglucosamine hydrolase: J162_01158.
5. UDP-2,3-bis(3-hydroxytetradecanoyl)glucosamine + Lipid X <=> Lipid A disaccharide. UDP-2,3-bis(3-hydroxytetradecanoyl)glucosamine + Lipid X <=> UDP + Lipid A disaccharide (R04606, EC 2.4.1.182). Catalysed by lipid-A-disaccharide synthase: J162_01550.
6. Lipid A disaccharide <=> 2,3,2'3'-Tetrakis(3-hydroxytetradecanoyl)-D-glucosaminyl-1,6-beta-D-glucosamine 1,4'-bisphosphate. ATP + Lipid A disaccharide <=> ADP + 2,3,2'3'-Tetrakis(3-hydroxytetradecanoyl)-D-glucosaminyl-1,6-beta-D-glucosamine 1,4'-bisphosphate (R04657, EC 2.7.1.130). Catalysed by tetraacyldisaccharide 4'-kinase: J162_02238.
7. 2,3,2'3'-Tetrakis(3-hydroxytetradecanoyl)-D-glucosaminyl-1,6-beta-D-glucosamine 1,4'-bisphosphate <=> 3-Deoxy-D-manno-octulosonyl-lipid IV(A). 2,3,2'3'-Tetrakis(3-hydroxytetradecanoyl)-D-glucosaminyl-1,6-beta-D-glucosamine 1,4'-bisphosphate + CMP-3-deoxy-D-manno-octulosonate <=> 3-Deoxy-D-manno-octulosonyl-lipid IV(A) + CMP (R04658, EC 2.4.99.12). Catalysed by 3-deoxy-D-manno-octulosonic-acid transferase: J162_03629.
8. 3-Deoxy-D-manno-octulosonyl-lipid IV(A) <=> KDO2-lipid IVA. 3-Deoxy-D-manno-octulosonyl-lipid IV(A) + CMP-3-deoxy-D-manno-octulosonate <=> KDO2-lipid IVA + CMP (R05074, EC 2.4.99.13). Catalysed by 3-deoxy-D-manno-octulosonic-acid transferase: J162_03629.
9. KDO2-lipid IVA <=> Lauroyl-KDO2-lipid IV(A). Dodecanoyl-[acyl-carrier protein] + KDO2-lipid IVA <=> Lauroyl-KDO2-lipid IV(A) + Acyl-carrier protein (R05146, EC 2.3.1.241). Catalysed by Kdo2-lipid IVA lauroyltransferase/acyltransferase: J162_03630, J162_03945.
10. Lauroyl-KDO2-lipid IV(A) <=> KDO2-lipid A. Reaction R05075. No gene is listed for this step.

Methionine biosynthesis, aspartate => homoserine => methionine (module M00017, partly present):
1. L-Aspartate <=> 4-Phospho-L-aspartate. Reaction R00480 (J162_01964, J162_03074), as in step 1 of module M00016.
2. 4-Phospho-L-aspartate <=> L-Aspartate 4-semialdehyde. Reaction R02291 (J162_02891), as in step 2 of module M00016.
3. L-Aspartate 4-semialdehyde <=> L-Homoserine. Reaction R01773 (J162_03203, J162_01964), as in step 3 of module M00018. Alternatively: Reaction R01775 (J162_03203, J162_01964), as in step 3 of module M00018.
4. L-Homoserine <=> O-Succinyl-L-homoserine. Succinyl-CoA + L-Homoserine <=> CoA + O-Succinyl-L-homoserine (R01777, EC 2.3.1.46). Catalysed by homoserine O-acetyltransferase/O-succinyltransferase: J162_02494, J162_03205.
5. O-Succinyl-L-homoserine <=> L-Cystathionine. O-Succinyl-L-homoserine + L-Cysteine <=> L-Cystathionine + Succinate (R03260, EC 2.5.1.48). Catalysed by cystathionine gamma-synthase: J162_03204.
6. From the product of step 3: L-Homoserine <=> O-Phospho-L-homoserine. Reaction R01771 (J162_01965), as in step 4 of module M00018.
7. O-Phospho-L-homoserine <=> L-Cystathionine. Reaction R13363. No gene is listed for this step.
8. L-Cystathionine <=> L-Homocysteine. Reaction R01286. No gene is listed for this step.
9. L-Homocysteine <=> L-Methionine. 5-Methyltetrahydrofolate + L-Homocysteine <=> Tetrahydrofolate + L-Methionine (R00946, EC 2.1.1.13). Catalysed by 5-methyltetrahydrofolate--homocysteine methyltransferase: J162_01708, J162_01709. Alternatively: 5-Methyltetrahydropteroyltri-L-glutamate + L-Homocysteine <=> Tetrahydropteroyltri-L-glutamate + L-Methionine (R04405, EC 2.1.1.14). Catalysed by 5-methyltetrahydropteroyltriglutamate--homocysteine methyltransferase: J162_00451.

Reductive citrate cycle (Arnon-Buchanan cycle) (module M00173, partly present):
1. Acetyl-CoA <=> Pyruvate. Reaction R01196 or R10866. No gene is listed for this step.
2. Pyruvate <=> Phosphoenolpyruvate. ATP + Pyruvate + H2O <=> AMP + Phosphoenolpyruvate + Orthophosphate (R00199, EC 2.7.9.2). Catalysed by pyruvate, water dikinase: J162_02190.
3. Phosphoenolpyruvate <=> Oxaloacetate. Orthophosphate + Oxaloacetate <=> H2O + Phosphoenolpyruvate + CO2 (R00345, EC 4.1.1.31). Catalysed by phosphoenolpyruvate carboxylase: J162_00929.
4. Oxaloacetate <=> (S)-Malate. Reaction R00342 (J162_01129), as in step 10 of module M00009.
5. (S)-Malate <=> Fumarate. Reaction R01082 (J162_01603, J162_01690), as in step 9 of module M00009.
6. Fumarate <=> Succinate. Reaction R02164 (J162_02226, J162_02228, J162_02224, J162_02225), as in step 8 of module M00009.
7. Succinate <=> Succinyl-CoA. Reaction R00405 (J162_03399, J162_03400), as in step 7 of module M00009.
8. Succinyl-CoA <=> 2-Oxoglutarate. Reaction R01197. No gene is listed for this step.
9. 2-Oxoglutarate <=> Isocitrate. Reaction R00267 (J162_03990), as in step 3 of module M00009.
10. Isocitrate <=> cis-Aconitate. Reaction R01900 (J162_02026, J162_02029), as in step 2 of module M00009.
11. cis-Aconitate <=> Citrate. Reaction R01325 (J162_02026, J162_02029), as in step 2 of module M00009.
12. Citrate <=> (3S)-Citryl-CoA. Reaction R01322. No gene is listed for this step.
13. (3S)-Citryl-CoA <=> Oxaloacetate + Acetyl-CoA. Reaction R00354. No gene is listed for this step.

C5 isoprenoid biosynthesis, non-mevalonate pathway (module M00096, partly present):
1. D-Glyceraldehyde 3-phosphate + Pyruvate <=> 1-Deoxy-D-xylulose 5-phosphate. Pyruvate + D-Glyceraldehyde 3-phosphate <=> 1-Deoxy-D-xylulose 5-phosphate + CO2 (R05636, EC 2.2.1.7). Catalysed by 1-deoxy-D-xylulose-5-phosphate synthase: J162_02735.
2. 1-Deoxy-D-xylulose 5-phosphate <=> 2-C-Methyl-D-erythritol 4-phosphate. 2-C-Methyl-D-erythritol 4-phosphate + NADP+ <=> 1-Deoxy-D-xylulose 5-phosphate + NADPH + H+ (R05688, EC 1.1.1.267). Catalysed by 1-deoxy-D-xylulose-5-phosphate reductoisomerase: J162_01557.
3. 2-C-Methyl-D-erythritol 4-phosphate <=> 4-(Cytidine 5'-diphospho)-2-C-methyl-D-erythritol. 2-C-Methyl-D-erythritol 4-phosphate + CTP <=> 4-(Cytidine 5'-diphospho)-2-C-methyl-D-erythritol + Diphosphate (R05633, EC 2.7.7.60). Catalysed by 2-C-methyl-D-erythritol 4-phosphate cytidylyltransferase: J162_01863.
4. 4-(Cytidine 5'-diphospho)-2-C-methyl-D-erythritol <=> 2-Phospho-4-(cytidine 5'-diphospho)-2-C-methyl-D-erythritol. 4-(Cytidine 5'-diphospho)-2-C-methyl-D-erythritol + ATP <=> 2-Phospho-4-(cytidine 5'-diphospho)-2-C-methyl-D-erythritol + ADP (R05634, EC 2.7.1.148). Catalysed by 4-diphosphocytidyl-2-C-methyl-D-erythritol kinase: J162_01070.
5. 2-Phospho-4-(cytidine 5'-diphospho)-2-C-methyl-D-erythritol <=> 2-C-Methyl-D-erythritol 2,4-cyclodiphosphate. 2-Phospho-4-(cytidine 5'-diphospho)-2-C-methyl-D-erythritol <=> 2-C-Methyl-D-erythritol 2,4-cyclodiphosphate + CMP (R05637, EC 4.6.1.12). Catalysed by 2-C-methyl-D-erythritol 2,4-cyclodiphosphate synthase: J162_01864.
6. 2-C-Methyl-D-erythritol 2,4-cyclodiphosphate <=> 1-Hydroxy-2-methyl-2-butenyl 4-diphosphate. 2-C-Methyl-D-erythritol 2,4-cyclodiphosphate + 2 Reduced ferredoxin <=> 1-Hydroxy-2-methyl-2-butenyl 4-diphosphate + H2O + 2 Oxidized ferredoxin (R08689, EC 1.17.7.1). Catalysed by (E)-4-hydroxy-3-methylbut-2-enyl-diphosphate synthase: J162_01943. Alternatively: 1-Hydroxy-2-methyl-2-butenyl 4-diphosphate + H2O + Oxidized flavodoxin <=> 2-C-Methyl-D-erythritol 2,4-cyclodiphosphate + Reduced flavodoxin (R10859, EC 1.17.7.3). Catalysed by (E)-4-hydroxy-3-methylbut-2-enyl-diphosphate synthase: J162_01943.
7. 1-Hydroxy-2-methyl-2-butenyl 4-diphosphate <=> Isopentenyl diphosphate. 1-Hydroxy-2-methyl-2-butenyl 4-diphosphate + 2 Reduced ferredoxin + 2 H+ <=> Isopentenyl diphosphate + 2 Oxidized ferredoxin + H2O (R05884, EC 1.17.7.4). Catalysed by 4-hydroxy-3-methylbut-2-en-1-yl diphosphate reductase: J162_01394.
8. Isopentenyl diphosphate <=> Dimethylallyl diphosphate. Reaction R01123. No gene is listed for this step.

Pimeloyl-ACP biosynthesis, BioC-BioH pathway, malonyl-ACP => pimeloyl-ACP (module M00572, partly present):
1. Malonyl-[acyl-carrier protein] <=> Malonyl-[acp] methyl ester. S-Adenosyl-L-methionine + Malonyl-[acyl-carrier protein] <=> S-Adenosyl-L-homocysteine + Malonyl-[acp] methyl ester (R09543, EC 2.1.1.197). Catalysed by malonyl-CoA O-methyltransferase: J162_00501, J162_01840.
2. Malonyl-[acp] methyl ester <=> 3-Ketoglutaryl-[acp] methyl ester. Malonyl-[acp] methyl ester + Malonyl-[acyl-carrier protein] <=> 3-Ketoglutaryl-[acp] methyl ester + CO2 + Acyl-carrier protein (R10115, EC 2.3.1.179, 2.3.1.41). Catalysed by 3-oxoacyl-[acyl-carrier-protein] synthase I: J162_03787, J162_04218; 3-oxoacyl-[acyl-carrier-protein] synthase II: J162_01259.
3. 3-Ketoglutaryl-[acp] methyl ester <=> 3-Hydroxyglutaryl-[acp] methyl ester. 3-Ketoglutaryl-[acp] methyl ester + NADPH + H+ <=> 3-Hydroxyglutaryl-[acp] methyl ester + NADP+ (R10116, EC 1.1.1.100). Catalysed by 3-oxoacyl-[acyl-carrier protein] reductase: J162_00195, J162_00502, J162_01257, J162_02278, J162_04223.
4. 3-Hydroxyglutaryl-[acp] methyl ester <=> Enoylglutaryl-[acp] methyl ester. 3-Hydroxyglutaryl-[acp] methyl ester <=> Enoylglutaryl-[acp] methyl ester + H2O (R10117, EC 4.2.1.59). Catalysed by 3-hydroxyacyl-[acyl-carrier-protein] dehydratase: J162_01552.
5. Enoylglutaryl-[acp] methyl ester <=> Glutaryl-[acp] methyl ester. Reaction R10118. No gene is listed for this step.
6. Glutaryl-[acp] methyl ester <=> 3-Ketopimeloyl-[acp] methyl ester. Glutaryl-[acp] methyl ester + Malonyl-[acyl-carrier protein] <=> 3-Ketopimeloyl-[acp] methyl ester + CO2 + Acyl-carrier protein (R10119, EC 2.3.1.179, 2.3.1.41). Catalysed by 3-oxoacyl-[acyl-carrier-protein] synthase I: J162_03787, J162_04218; 3-oxoacyl-[acyl-carrier-protein] synthase II: J162_01259.
7. 3-Ketopimeloyl-[acp] methyl ester <=> 3-Hydroxypimeloyl-[acp] methyl ester. 3-Ketopimeloyl-[acp] methyl ester + NADPH + H+ <=> 3-Hydroxypimeloyl-[acp] methyl ester + NADP+ (R10120, EC 1.1.1.100). Catalysed by 3-oxoacyl-[acyl-carrier protein] reductase: J162_00195, J162_00502, J162_01257, J162_02278, J162_04223.
8. 3-Hydroxypimeloyl-[acp] methyl ester <=> Enoylpimeloyl-[acp] methyl ester. 3-Hydroxypimeloyl-[acp] methyl ester <=> Enoylpimeloyl-[acp] methyl ester + H2O (R10121, EC 4.2.1.59). Catalysed by 3-hydroxyacyl-[acyl-carrier-protein] dehydratase: J162_01552.
9. Enoylpimeloyl-[acp] methyl ester <=> Pimeloyl-[acyl-carrier protein] methyl ester. Reaction R10122. No gene is listed for this step.
10. Pimeloyl-[acyl-carrier protein] methyl ester <=> Pimeloyl-[acyl-carrier protein]. Pimeloyl-[acyl-carrier protein] methyl ester + H2O <=> Pimeloyl-[acyl-carrier protein] + Methanol (R09725, EC 3.1.1.85). Catalysed by pimeloyl-[acyl-carrier protein] methyl ester esterase: J162_00503.

Ubiquinone biosynthesis, prokaryotes, chorismate (+ polyprenyl-PP) => ubiquinol (module M00117, partly present):
1. Chorismate <=> 4-Hydroxybenzoate. 4-Hydroxybenzoate + Pyruvate <=> Chorismate (R01302, EC 4.1.3.40). Catalysed by chorismate lyase / 3-hydroxybenzoate synthase: J162_04236.
2. 4-Hydroxybenzoate + all-trans-Polyprenyl diphosphate <=> 4-Hydroxy-3-polyprenylbenzoate. all-trans-Polyprenyl diphosphate + 4-Hydroxybenzoate <=> 4-Hydroxy-3-polyprenylbenzoate + Diphosphate (R05000, EC 2.5.1.39). Catalysed by 4-hydroxybenzoate polyprenyltransferase: J162_00508.
3. 4-Hydroxy-3-polyprenylbenzoate <=> 2-Polyprenylphenol. Reaction R04985. No gene is listed for this step.
4. 2-Polyprenylphenol <=> 2-Polyprenyl-6-hydroxyphenol. Reaction R08768. No gene is listed for this step.
5. 2-Polyprenyl-6-hydroxyphenol <=> 2-Polyprenyl-6-methoxyphenol. 2-Polyprenyl-6-hydroxyphenol + S-Adenosyl-L-methionine <=> 2-Polyprenyl-6-methoxyphenol + S-Adenosyl-L-homocysteine (R08769, EC 2.1.1.222). Catalysed by 2-polyprenyl-6-hydroxyphenyl methylase / 3-demethylubiquinone-9 3-methyltransferase: J162_02538.
6. 2-Polyprenyl-6-methoxyphenol <=> 2-Methoxy-6-all-trans-polyprenyl-1,4-benzoquinol. 2-Polyprenyl-6-methoxyphenol + Oxygen <=> 2-Methoxy-6-all-trans-polyprenyl-1,4-benzoquinol + H2O (R12658, EC 1.14.13.-). Catalysed by 2-octaprenyl-6-methoxyphenol hydroxylase: J162_00995.
7. 2-Methoxy-6-all-trans-polyprenyl-1,4-benzoquinol <=> 5-Methoxy-2-methyl-3-(all-trans-polyprenyl)benzene-1,4-diol. S-Adenosyl-L-methionine + 2-Methoxy-6-all-trans-polyprenyl-1,4-benzoquinol <=> S-Adenosyl-L-homocysteine + 5-Methoxy-2-methyl-3-(all-trans-polyprenyl)benzene-1,4-diol (R09737, EC 2.1.1.201). Catalysed by demethylmenaquinone methyltransferase / 2-methoxy-6-polyprenyl-1,4-benzoquinol methylase: J162_00760.
8. 5-Methoxy-2-methyl-3-(all-trans-polyprenyl)benzene-1,4-diol <=> 3-Demethylubiquinol. 5-Methoxy-2-methyl-3-(all-trans-polyprenyl)benzene-1,4-diol + Reduced acceptor + Oxygen <=> 3-Demethylubiquinol + Acceptor + H2O (R12067, EC 1.14.99.60). Catalysed by 3-demethoxyubiquinol 3-hydroxylase: J162_00996; 3-demethoxyubiquinol 3-hydroxylase: J162_00605.
9. 3-Demethylubiquinol <=> Ubiquinol. S-Adenosyl-L-methionine + 3-Demethylubiquinol <=> S-Adenosyl-L-homocysteine + Ubiquinol (R12657, EC 2.1.1.64). Catalysed by 2-polyprenyl-6-hydroxyphenyl methylase / 3-demethylubiquinone-9 3-methyltransferase: J162_02538.

NAD biosynthesis, tryptophan => quinolinate => NAD (module M00912, partly present):
1. L-Tryptophan <=> L-Formylkynurenine. L-Tryptophan + Oxygen <=> L-Formylkynurenine (R00678, EC 1.13.11.11). Catalysed by tryptophan 2,3-dioxygenase: J162_00568.
2. L-Formylkynurenine <=> L-Kynurenine. Reaction R01959. No gene is listed for this step.
3. L-Kynurenine <=> 3-Hydroxy-L-kynurenine. L-Kynurenine + Oxygen + NADPH + H+ <=> 3-Hydroxy-L-kynurenine + NADP+ + H2O (R01960, EC 1.14.13.9). Catalysed by kynurenine 3-monooxygenase: J162_01748.
4. 3-Hydroxy-L-kynurenine <=> 3-Hydroxyanthranilate. 3-Hydroxy-L-kynurenine + H2O <=> 3-Hydroxyanthranilate + L-Alanine (R02668, EC 3.7.1.3). Catalysed by kynureninase: J162_01749.
5. 3-Hydroxyanthranilate <=> 2-Amino-3-carboxymuconate semialdehyde. 3-Hydroxyanthranilate + Oxygen <=> 2-Amino-3-carboxymuconate semialdehyde (R02665, EC 1.13.11.6). Catalysed by 3-hydroxyanthranilate 3,4-dioxygenase: J162_01751.
6. 2-Amino-3-carboxymuconate semialdehyde <=> Quinolinate. Quinolinate + H2O <=> 2-Amino-3-carboxymuconate semialdehyde (R04293). Non-enzymatic.
7. Quinolinate <=> Nicotinate D-ribonucleotide. Nicotinate D-ribonucleotide + Diphosphate + CO2 <=> Quinolinate + 5-Phospho-alpha-D-ribose 1-diphosphate (R03348, EC 2.4.2.19). Catalysed by nicotinate-nucleotide pyrophosphorylase (carboxylating): J162_02847.
8. Nicotinate D-ribonucleotide <=> Deamino-NAD+. ATP + Nicotinate D-ribonucleotide <=> Diphosphate + Deamino-NAD+ (R03005, EC 2.7.7.1, 2.7.7.18). Catalysed by nicotinate-nucleotide adenylyltransferase: J162_02946; bifunctional NMN adenylyltransferase/nudix hydrolase: J162_00790.
9. Deamino-NAD+ <=> NAD+. ATP + Deamino-NAD+ + L-Glutamine + H2O <=> AMP + Diphosphate + NAD+ + L-Glutamate (R00257, EC 6.3.5.1). Catalysed by NAD+ synthase (glutamine-hydrolysing): J162_03383.

De novo pyrimidine biosynthesis, glutamine (+ PRPP) => UMP (module M00051, partly present):
1. L-Glutamine <=> Carbamoyl phosphate. 2 ATP + L-Glutamine + HCO3- + H2O <=> 2 ADP + Orthophosphate + L-Glutamate + Carbamoyl phosphate (R00575, EC 6.3.5.5). Catalysed by carbamoyl-phosphate synthase large subunit: J162_02007; carbamoyl-phosphate synthase small subunit: J162_02005.
2. Carbamoyl phosphate <=> N-Carbamoyl-L-aspartate. Carbamoyl phosphate + L-Aspartate <=> Orthophosphate + N-Carbamoyl-L-aspartate (R01397, EC 2.1.3.2). Catalysed by aspartate carbamoyltransferase catalytic subunit: J162_03079.
3. N-Carbamoyl-L-aspartate <=> (S)-Dihydroorotate. (S)-Dihydroorotate + H2O <=> N-Carbamoyl-L-aspartate (R01993, EC 3.5.2.3). Catalysed by dihydroorotase: J162_02521.
4. (S)-Dihydroorotate <=> Orotate. (S)-Dihydroorotate + Quinone <=> Orotate + Hydroquinone (R01868, EC 1.3.5.2). Catalysed by dihydroorotate dehydrogenase: J162_01949.
5. Orotate + 5-Phospho-alpha-D-ribose 1-diphosphate <=> Orotidine 5'-phosphate. Orotidine 5'-phosphate + Diphosphate <=> Orotate + 5-Phospho-alpha-D-ribose 1-diphosphate (R01870, EC 2.4.2.10). Catalysed by orotate phosphoribosyltransferase: J162_04059.
6. Orotidine 5'-phosphate <=> UMP. Orotidine 5'-phosphate <=> UMP + CO2 (R00965, EC 4.1.1.23). Catalysed by orotidine-5'-phosphate decarboxylase: J162_04411.

Thiamine biosynthesis, prokaryotes, AIR (+ DXP/tyrosine) => TMP/TPP (module M00127, partly present):
1. Sulfur-carrier protein <=> Adenylyl-[sulfur-carrier protein]. Reaction R07459. No gene is listed for this step.
2. Adenylyl-[sulfur-carrier protein] <=> Thiocarboxy-[sulfur-carrier protein]. Reaction R07461. No gene is listed for this step.
3. New starting compound: L-Tyrosine <=> Iminoglycine. Reaction R10246. No gene is listed for this step.
4. 1-Deoxy-D-xylulose 5-phosphate + Iminoglycine + Thiocarboxy-[sulfur-carrier protein] <=> 2-[(2R,5Z)-2-Carboxy-4-methylthiazol-5(2H)-ylidene]ethyl phosphate. 1-Deoxy-D-xylulose 5-phosphate + Iminoglycine + Thiocarboxy-[sulfur-carrier protein] <=> 2-[(2R,5Z)-2-Carboxy-4-methylthiazol-5(2H)-ylidene]ethyl phosphate + Sulfur-carrier protein + 2 H2O (R10247, EC 2.8.1.10). Catalysed by thiazole synthase: J162_03465.
5. 2-[(2R,5Z)-2-Carboxy-4-methylthiazol-5(2H)-ylidene]ethyl phosphate <=> 2-(2-Carboxy-4-methylthiazol-5-yl)ethyl phosphate. Reaction R09977. No gene is listed for this step.
6. New starting compound: Aminoimidazole ribotide <=> 4-Amino-2-methyl-5-(phosphooxymethyl)pyrimidine. Aminoimidazole ribotide + S-Adenosyl-L-methionine <=> 4-Amino-2-methyl-5-(phosphooxymethyl)pyrimidine + 5'-Deoxyadenosine + L-Methionine + Formate + CO (R03472, EC 4.1.99.17). Catalysed by phosphomethylpyrimidine synthase: J162_03611.
7. 4-Amino-2-methyl-5-(phosphooxymethyl)pyrimidine <=> 4-Amino-5-hydroxymethyl-2-methylpyrimidine diphosphate. ATP + 4-Amino-2-methyl-5-(phosphooxymethyl)pyrimidine <=> ADP + 4-Amino-5-hydroxymethyl-2-methylpyrimidine diphosphate (R04509, EC 2.7.4.7). Catalysed by hydroxymethylpyrimidine/phosphomethylpyrimidine kinase: J162_01895.
8. 4-Amino-5-hydroxymethyl-2-methylpyrimidine diphosphate + 2-(2-Carboxy-4-methylthiazol-5-yl)ethyl phosphate <=> Thiamin monophosphate. 4-Amino-5-hydroxymethyl-2-methylpyrimidine diphosphate + 2-(2-Carboxy-4-methylthiazol-5-yl)ethyl phosphate <=> Thiamin monophosphate + Diphosphate + CO2 (R10712, EC 2.5.1.3). Catalysed by thiamine-phosphate pyrophosphorylase: J162_03581.
9. Thiamin monophosphate <=> Thiamin diphosphate. ATP + Thiamin monophosphate <=> ADP + Thiamin diphosphate (R00617, EC 2.7.4.16). Catalysed by thiamine-monophosphate kinase: J162_00872.

Pyridoxal phosphate biosynthesis, erythrose-4P => pyridoxal-P (module M00124, partly present):
1. D-Erythrose 4-phosphate <=> 4-Phospho-D-erythronate. Reaction R01825. No gene is listed for this step.
2. 4-Phospho-D-erythronate <=> 2-Oxo-3-hydroxy-4-phosphobutanoate. Reaction R04210. No gene is listed for this step.
3. 2-Oxo-3-hydroxy-4-phosphobutanoate <=> O-Phospho-4-hydroxy-L-threonine. O-Phospho-4-hydroxy-L-threonine + 2-Oxoglutarate <=> 2-Oxo-3-hydroxy-4-phosphobutanoate + L-Glutamate (R05085, EC 2.6.1.52). Catalysed by phosphoserine aminotransferase: J162_01797.
4. O-Phospho-4-hydroxy-L-threonine <=> 2-Amino-3-oxo-4-phosphonooxybutyrate. O-Phospho-4-hydroxy-L-threonine + NAD+ <=> 2-Amino-3-oxo-4-phosphonooxybutyrate + NADH + H+ (R05681, EC 1.1.1.262). Catalysed by 4-hydroxythreonine-4-phosphate dehydrogenase: J162_00987.
5. 2-Amino-3-oxo-4-phosphonooxybutyrate <=> 3-Amino-2-oxopropyl phosphate. 2-Amino-3-oxo-4-phosphonooxybutyrate <=> 3-Amino-2-oxopropyl phosphate + CO2 (R07406, EC 1.1.1.262). Catalysed by 4-hydroxythreonine-4-phosphate dehydrogenase: J162_00987.
6. 3-Amino-2-oxopropyl phosphate <=> Pyridoxine phosphate. 3-Amino-2-oxopropyl phosphate + 1-Deoxy-D-xylulose 5-phosphate <=> Pyridoxine phosphate + Orthophosphate + 2 H2O (R05838, EC 2.6.99.2). Catalysed by pyridoxine 5-phosphate synthase: J162_00122.
7. Pyridoxine phosphate <=> Pyridoxal phosphate. Pyridoxine phosphate + Oxygen <=> Hydrogen peroxide + Pyridoxal phosphate (R00278, EC 1.4.3.5). Catalysed by pyridoxamine 5'-phosphate oxidase: J162_03174.

Purine degradation, xanthine => urea (module M00546, partly present):
1. Xanthine <=> Urate. Reaction R02103 (J162_01320, J162_03063, J162_01321, J162_03064, J162_01322, J162_03065), as in step 7 of module M00958.
2. Urate <=> 5-Hydroxyisourate. Urate + NADH + H+ + Oxygen <=> 5-Hydroxyisourate + NAD+ + H2O (R09514, EC 1.14.13.113). Catalysed by FAD-dependent urate hydroxylase: J162_00411.
3. 5-Hydroxyisourate <=> 5-Hydroxy-2-oxo-4-ureido-2,5-dihydro-1H-imidazole-5-carboxylate. 5-Hydroxyisourate + H2O <=> 5-Hydroxy-2-oxo-4-ureido-2,5-dihydro-1H-imidazole-5-carboxylate (R06601, EC 3.5.2.17). Catalysed by 5-hydroxyisourate hydrolase: J162_00410.
4. 5-Hydroxy-2-oxo-4-ureido-2,5-dihydro-1H-imidazole-5-carboxylate <=> (S)-Allantoin. 5-Hydroxy-2-oxo-4-ureido-2,5-dihydro-1H-imidazole-5-carboxylate <=> (S)-Allantoin + CO2 (R06604, EC 4.1.1.97). Catalysed by 2-oxo-4-hydroxy-4-carboxy-5-ureidoimidazoline decarboxylase: J162_00412.
5. (S)-Allantoin <=> Allantoate. (S)-Allantoin + H2O <=> Allantoate (R02425, EC 3.5.2.5). Catalysed by allantoinase: J162_00414.
6. Allantoate <=> Urea. Reaction R02422. No gene is listed for this step.

Trehalose biosynthesis, D-glucose-1P => trehalose (module M00565, partly present):
1. D-Glucose 1-phosphate <=> ADP-glucose. Reaction R00948. No gene is listed for this step.
2. ADP-glucose <=> Amylose. ADP-glucose + Amylose <=> ADP + Amylose (R02421, EC 2.4.1.21). Catalysed by starch synthase: J162_00544.
3. Amylose <=> Starch (R02110, EC 2.4.1.18). Catalysed by 1,4-alpha-glucan branching enzyme: J162_00270, J162_00545.
